Pathway: Sesquiterpenoid and triterpenoid biosynthesis - Streptomyces sp. ICC4
KEGG pathway stic00909
Organism: Streptomyces sp. ICC4 (Prokaryotes > Bacteria > Actinomycetota > Streptomyces)
Genes are placed on KEGG's reference pathway by orthology. The organism may not use every step.
Only part of this genome's gene assignments is listed here.
Class: Metabolism > Metabolism of terpenoids and polyketides

[Reactions]
- Squalene <=> Diploptene (R07322, EC 5.4.99.17). Catalysed by squalene-hopene/tetraprenyl-beta-curcumene cyclase: shc (DRB89_19815), shc (DRB89_23315).
- Squalene => Diplopterol. Squalene + H2O <=> Diplopterol (R07323, EC 4.2.1.129). Catalysed by squalene-hopene/tetraprenyl-beta-curcumene cyclase: shc.
- trans,trans-Farnesyl diphosphate => (1E,4S,5E,7R)-Germacra-1(10),5-dien-11-ol. trans,trans-Farnesyl diphosphate + H2O <=> (1E,4S,5E,7R)-Germacra-1(10),5-dien-11-ol + Diphosphate (R07647, EC 4.2.3.22). Catalysed by germacradienol/geosmin synthase: DRB89_29630.
- (1E,4S,5E,7R)-Germacra-1(10),5-dien-11-ol => Geosmin. (1E,4S,5E,7R)-Germacra-1(10),5-dien-11-ol + H2O <=> Geosmin + Acetone (R09487, EC 4.1.99.16). Catalysed by germacradienol/geosmin synthase: DRB89_29630.
- trans,trans-Farnesyl diphosphate => (-)-Germacrene D. trans,trans-Farnesyl diphosphate <=> (-)-Germacrene D + Diphosphate (R07648, EC 4.2.3.75). Catalysed by germacradienol/geosmin synthase: DRB89_29630.
